Cardiolipin Biosynthesis CL(i-12:0/i-21:0/i-13:0/i-21:0) (SMP0054112, PW055020)

Organism: Homo sapiens
Category: Disease

Summary:
Cardiolipin (CL) is an important component of the inner mitochondrial membrane where it constitutes about 20% of the total lipid composition. It is essential for the optimal function of numerous enzymes that are involved in mitochondrial energy metabolism. (Wikipedia) Cardiolipin biosynthesis occurs mainly in the mitochondria, but there also exists an alternative synthesis route for CDP-diacylglycerol that takes place in the endoplasmic reticulum. This second route may supplement this pathway. All membrane-localized enzymes are coloured dark green in the image. First, dihydroxyacetone phosphate (or glycerone phosphate) from glycolysis is used by the cytosolic enzyme glycerol-3-phosphate dehydrogenase [NAD(+)] to synthesize sn-glycerol 3-phosphate. Second, the mitochondrial outer membrane enzyme glycerol-3-phosphate acyltransferase esterifies an acyl-group to the sn-1 position of sn-glycerol 3-phosphate to form 1-acyl-sn-glycerol 3-phosphate (lysophosphatidic acid or LPA). Third, the enzyme 1-acyl-sn-glycerol-3-phosphate acyltransferase converts LPA into phosphatidic acid (PA or 1,2-diacyl-sn-glycerol 3-phosphate) by esterifying an acyl-group to the sn-2 position of the glycerol backbone. PA is then transferred to the inner mitochondrial membrane to continue cardiolipin synthesis. Fourth, magnesium-dependent phosphatidate cytidylyltransferase catalyzes the conversion of PA into CDP-diacylglycerol. Fifth, CDP-diacylglycerol--glycerol-3-phosphate 3-phosphatidyltransferase synthesizes phosphatidylglycerophosphate (PGP). Sixth, phosphatidylglycerophosphatase and protein-tyrosine phosphatase dephosphorylates PGP to form phosphatidylglycerol (PG). Last, cardiolipin synthase catalyzes the synthesis of cardiolipin by transferring a phosphatidyl group from a second CDP-diacylglycerol to PG. It requires a divalent metal cation cofactor. Newly synthesized cardiolipins undergo remodeling, a process carried out by the enzyme tafazzin. A mutated tafazzin gene disrupts this post-synthetic remodeling and causes Barth syndrome (BTHS), an X-linked human disease (PMID: 16973164). BTHS patients seem to lack acyl specificity and consequently, many potential cardiolipin species can exist (PMID: 16226238).

Reactions and transport:
1. NADH + Dihydroxyacetone phosphate + Hydrogen Ion => NAD + Glycerol 3-phosphate; catalysed by Glycerol-3-phosphate dehydrogenase [NAD(+)], cytoplasmic (GPD1)
2. Isododecanoyl-CoA + Glycerol 3-phosphate => Coenzyme A + LPA(i-12:0/0:0); catalysed by Glycerol-3-phosphate acyltransferase 1, mitochondrial (GPAM)
3. LPA(i-12:0/0:0) + Isoheneicosanoyl-CoA => Coenzyme A + PA(i-12:0/i-21:0); catalysed by 1-acyl-sn-glycerol-3-phosphate acyltransferase epsilon (AGPAT5)
4. Cytidine triphosphate + PA(i-12:0/i-21:0) => CDP-DG(i-12:0/i-21:0) + Pyrophosphate; catalysed by Phosphatidate cytidylyltransferase 2 (CDS2); EC 2.7.7.41
5. CDP-DG(i-12:0/i-21:0) + Glycerol 3-phosphate => Cytidine monophosphate + PGP(i-12:0/i-21:0); catalysed by CDP-diacylglycerol--glycerol-3-phosphate 3-phosphatidyltransferase, mitochondrial (PGS1); EC 2.7.8.5
6. Water + PGP(i-12:0/i-21:0) => Phosphate + PG(i-12:0/i-21:0); catalysed by Phosphatidylglycerophosphatase and protein-tyrosine phosphatase 1 (PTPMT1)
7. CDP-DG(i-13:0/i-21:0) + PG(i-12:0/i-21:0) => Cytidine monophosphate + CL(i-12:0/i-21:0/i-13:0/i-21:0); catalysed by Cardiolipin synthase (CRLS1)

Linked pathways:
Glycolysis via Dihydroxyacetone phosphate

Proteins:
Phosphatidate cytidylyltransferase 2 (CDS2, O95674); Cardiolipin synthase (CRLS1, Q9UJA2); CDP-diacylglycerol--glycerol-3-phosphate 3-phosphatidyltransferase, mitochondrial (PGS1, Q32NB8); Glycerol-3-phosphate acyltransferase 1, mitochondrial (GPAM, Q9HCL2); Glycerol-3-phosphate dehydrogenase [NAD(+)], cytoplasmic (GPD1, P21695); Phosphatidylglycerophosphatase and protein-tyrosine phosphatase 1 (PTPMT1, Q8WUK0); 1-acyl-sn-glycerol-3-phosphate acyltransferase epsilon (AGPAT5, Q9NUQ2)

Metabolites:
CDP-DG(i-12:0/i-21:0); CDP-DG(i-13:0/i-21:0); CL(i-12:0/i-21:0/i-13:0/i-21:0); Coenzyme A; Cytidine monophosphate; Cytidine triphosphate; Dihydroxyacetone phosphate; Glycerol 3-phosphate; Hydrogen Ion; Isododecanoyl-CoA; Isoheneicosanoyl-CoA; LPA(i-12:0/0:0); NAD; NADH; PA(i-12:0/i-21:0); PG(i-12:0/i-21:0); PGP(i-12:0/i-21:0); Phosphate; Pyrophosphate; Water

References:
PMID 16678169, PMID 21173190, PMID 22409430, PMID 18238778, PMID 16460752, PMID 24549054, PMID 7772607, PMID 14702039, PMID 17974005